One subsystem of lactis_Resveratrol (AndrasHartmann/OptPipe), a genome-scale metabolic model of Lactococcus lactis: 5 reactions and 7 genes.

1. acetylornithine deacetylase, EC 3.5.1.14, 3.5.1.16
   N2 Acetyl L ornithine + H2O → Acetate + L_Ornithine  (cytoplasm)
   Genes: llmg_0536

2. ornithine carbamoyltransferase, EC 2.1.3.3
   Carbamoyl_phosphate + L_Ornithine ⇌ L_Citrulline + H + Phosphate  (cytoplasm)
   Genes: llmg_2312 or llmg_1754

3. Arginyl tRNA synthetase, EC 6.1.1.19
   L_Arginine + ATP + tRNA Arg → AMP + L Arginyl tRNA Arg + H + Diphosphate  (cytoplasm)
   Genes: llmg_2314

4. Carbamate kinase reversible
   ATP + CO2 + Ammonium ⇌ ADP + Carbamoyl_phosphate + 2 H  (cytoplasm)
   Genes: llmg_2310 or llmg_2309

5. methylthioadenosine nucleosidase, EC 3.2.2.16, 3.2.2.9
   5_Methylthioadenosine + H2O → 5 Methylthio D ribose + Adenine  (cytoplasm)
   Genes: llmg_2073

Genes: llmg_0536, llmg_2314, llmg_2310, llmg_2309, llmg_2073, llmg_2312, llmg_1754

Subsystem: Arginine and Proline Metabolism